Reactions with no subsystem in Variovorax paradoxus (part 2 of 3)
Subsystem of 34073.0 (lanl/friendlyNets), a genome-scale metabolic model of Variovorax paradoxus. It holds 363 reactions and 310 genes.

118. Lysophospholipase L1 (2-acylglycerophosphoglycerol, n-C12:0) (periplasm) (rxn08810_c0), EC 3.1.1.5
   1-Acyl-sn-glycero-3-phosphoglycerol dodecanoyl + H2O <=> H+ + ddca + Glycerophosphoglycerol  (cytosol)
   Genes: UKI07417.1 or UKI10150.1

119. Lysophospholipase L1 (2-acylglycerophosphoglycerol, n-C18:0) (periplasm) (rxn08815_c0), EC 3.1.1.5
   1-Acyl-sn-glycero-3-phosphoglycerol octadecanoyl + H2O <=> H+ + ocdca + Glycerophosphoglycerol  (cytosol)
   Genes: UKI07417.1 or UKI10150.1

120. 2-acyl-glycerophospho-ethanolamine acyltransferase (n-C18:0) (rxn07951_c0), EC 2.3.1.40
   ocdca + 2-Acyl-sn-glycero-3-phosphoethanolamine (n-C18:0) + ATP => phosphatidylethanolamine dioctadecanoyl + PPi + AMP + H+  (cytosol)
   Genes: UKI07407.1

121. 2-acyl-glycerophospho-glycerol acyltransferase (n-C18:0) (rxn07965_c0), EC 2.3.1.40
   2-Acyl-sn-glycero-3-phosphoglycerol octadecanoyl + ATP + ocdca => Phosphatidylglycerol dioctadecanoyl + PPi + AMP + H+  (cytosol)
   Genes: UKI07407.1

122. Phospholipase A1 (phosphatidate, n-C18:0) (periplasm) (rxn09128_c0), EC 3.1.1.32
   1,2-dioctadecanoyl-sn-glycerol 3-phosphate + H2O <=> H+ + ocdca + 2-octadecanoyl-sn-glycerol 3-phosphate  (cytosol)
   Genes: UKI09417.1

123. Lysophospholipase L2 (2-acylglycerophosphoglycerol, n-C18:0) (rxn08850_c0), EC 3.1.1.5
   H2O + 2-Acyl-sn-glycero-3-phosphoglycerol octadecanoyl <=> H+ + ocdca + Glycerophosphoglycerol  (cytosol)
   Genes: UKI07417.1 or UKI10150.1

124. Lysophospholipase L1 (2-acylglycerophosphoglycerol, n-C14:1) (periplasm) (rxn08812_c0), EC 3.1.1.5
   1-Acyl-sn-glycero-3-phosphoglycerol tetradec-7-enoyl + H2O <=> H+ + Glycerophosphoglycerol + tetradecenoate  (cytosol)
   Genes: UKI07417.1 or UKI10150.1

125. Lysophospholipase L2 (2-acylglycerophosphoglycerol, n-C14:0) (rxn08846_c0), EC 3.1.1.5
   2-Acyl-sn-glycero-3-phosphoglycerol tetradecanoyl + H2O <=> H+ + Glycerophosphoglycerol + Myristic acid  (cytosol)
   Genes: UKI07417.1 or UKI10150.1

126. Lysophospholipase L2 (2-acylglycerophosphoglycerol, n-C18:1) (rxn08851_c0), EC 3.1.1.5
   H2O + 2-Acyl-sn-glycero-3-phosphoglycerol octadec-11-enoyl <=> H+ + Glycerophosphoglycerol + octadecenoate  (cytosol)
   Genes: UKI07417.1 or UKI10150.1

127. Lysophospholipase L1 (2-acylglycerophosphoglycerol, n-C14:0) (periplasm) (rxn08811_c0), EC 3.1.1.5
   1-Acyl-sn-glycero-3-phosphoglycerol tetradecanoyl + H2O <=> H+ + Glycerophosphoglycerol + Myristic acid  (cytosol)
   Genes: UKI07417.1 or UKI10150.1

128. Lysophospholipase L1 (2-acylglycerophosphoglycerol, n-C18:1) (periplasm) (rxn08816_c0), EC 3.1.1.5
   1-Acyl-sn-glycero-3-phosphoglycerol octadec-11-enoyl + H2O <=> H+ + Glycerophosphoglycerol + octadecenoate  (cytosol)
   Genes: UKI07417.1 or UKI10150.1

129. Lysophospholipase L2 (2-acylglycerophosphoglycerol, n-C16:1) (rxn08849_c0), EC 3.1.1.5
   H2O + 2-Acyl-sn-glycero-3-phosphoglycerol hexadec-9-enoyl <=> H+ + Glycerophosphoglycerol + hexadecenoate  (cytosol)
   Genes: UKI07417.1 or UKI10150.1

130. 2-acyl-glycerophospho-glycerol acyltransferase (n-C16:1) (rxn07964_c0), EC 2.3.1.40
   2-Acyl-sn-glycero-3-phosphoglycerol hexadec-9-enoyl + ATP + hexadecenoate => PPi + AMP + H+ + Phosphatidylglycerol dihexadec-9-enoyl  (cytosol)
   Genes: UKI07407.1

131. fatty-acid--CoA ligase (hexadecenoate), peroxisomal (rxn09450_c0)
   ATP + CoA + hexadecenoate => Hexadecenoyl-CoA + PPi + AMP  (cytosol)
   Genes: UKI11410.1 or UKI10601.1 or UKI07012.1 or UKI10681.1 or UKI11979.1 or UKI10341.1 or UKI08699.1 or UKI06883.1 or UKI09552.1 or UKI10124.1 or UKI08031.1 or UKI09193.1 or UKI07038.1 or UKI09185.1 or UKI07203.1 or UKI08485.1 or UKI11007.1 or UKI10600.1 or UKI05710.1 or UKI10328.1 or UKI06213.1 or UKI06358.1 or UKI07316.1

132. Lysophospholipase L2 (2-acylglycerophosphoethanolamine, n-C16:1) (rxn08842_c0), EC 3.1.1.5
   2-Acyl-sn-glycero-3-phosphoethanolamine hexadec-9-enoyl + H2O <=> H+ + Glycerophosphoethanolamine + hexadecenoate  (cytosol)
   Genes: UKI07417.1 or UKI10150.1

133. Lysophospholipase L1 (2-acylglycerophosphoethanolamine, n-C14:1) (periplasm) (rxn08805_c0), EC 3.1.1.5
   1-Acyl-sn-glycero-3-phosphoethanolamine tetradec-7-enoyl + H2O <=> H+ + Glycerophosphoethanolamine + tetradecenoate  (cytosol)
   Genes: UKI07417.1 or UKI10150.1

134. 2-acyl-glycerophospho-ethanolamine acyltransferase (n-C14:1) (rxn07948_c0), EC 2.3.1.40
   tetradecenoate + 2-Acyl-sn-glycero-3-phosphoethanolamine tetradec-7-enoyl + ATP => phosphatidylethanolamine ditetradec-7-enoyl + PPi + AMP + H+  (cytosol)
   Genes: UKI07407.1

135. 2-acyl-glycerophospho-glycerol acyltransferase (n-C18:1) (rxn07966_c0), EC 2.3.1.40
   octadecenoate + 2-Acyl-sn-glycero-3-phosphoglycerol octadec-11-enoyl + ATP => Phosphatidylglycerol dioctadec-11-enoyl + PPi + AMP + H+  (cytosol)
   Genes: UKI07407.1

136. 2-acyl-glycerophospho-ethanolamine acyltransferase (n-C18:1) (rxn07952_c0), EC 2.3.1.40
   ATP + octadecenoate + 2-Acyl-sn-glycero-3-phosphoethanolamine octadec-11-enoyl => phosphatidylethanolamine dioctadec-11-enoyl + PPi + AMP + H+  (cytosol)
   Genes: UKI07407.1

137. fatty-acid--CoA ligase (octadecenoate) (rxn09448_c0)
   ATP + CoA + octadecenoate => Octadecenoyl-CoA + PPi + AMP  (cytosol)
   Genes: UKI11410.1 or UKI10601.1 or UKI07012.1 or UKI10681.1 or UKI11979.1 or UKI10341.1 or UKI08699.1 or UKI06883.1 or UKI09552.1 or UKI10124.1 or UKI08031.1 or UKI09193.1 or UKI07038.1 or UKI09185.1 or UKI07203.1 or UKI08485.1 or UKI11007.1 or UKI10600.1 or UKI05710.1 or UKI10328.1 or UKI06213.1 or UKI06358.1 or UKI07316.1

138. DNA replication (rxn13783_c0)
   => DNA replication  (cytosol)
   Genes: UKI05934.1 or UKI05363.1 or UKI07606.1 or (UKI08394.1 and (UKI08265.1 or UKI09156.1 or UKI08347.1) and (UKI11299.1 or UKI07806.1) and UKI05329.1 and UKI08396.1 and UKI11773.1 and UKI09220.1 and UKI10541.1 and UKI06426.1 and UKI08395.1 and (UKI05392.1 or UKI05035.1 or UKI08970.1) and UKI04902.1 and UKI05213.1) or UKI11612.1

139. aminopeptidase (rxn12637_c0), EC 3.4.13.18
   gly-asp-L + H2O <=> L-Aspartate + Glycine  (cytosol)
   Genes: UKI05110.1 or UKI06162.1 or UKI05012.1 or UKI07348.1 or UKI11611.1 or UKI05110.1

140. Gly-Phe aminopeptidase (rxn12846_c0), EC 3.4.11.2
   Gly-Phe + H2O <=> L-Phenylalanine + Glycine  (cytosol)
   Genes: UKI05110.1 or UKI06162.1 or UKI05012.1 or UKI07348.1 or UKI11611.1 or UKI05110.1

141. aminopeptidase (rxn12641_c0), EC 3.4.13.18
   H2O + L-alanylglycine <=> Glycine + L-Alanine  (cytosol)
   Genes: UKI05110.1 or UKI06162.1 or UKI05012.1 or UKI07348.1 or UKI11611.1 or UKI05110.1

142. Gly-Try aminopeptidase (rxn12847_c0), EC 3.4.11.2
   Gly-Tyr + H2O <=> L-Tyrosine + Glycine  (cytosol)
   Genes: UKI05110.1 or UKI06162.1 or UKI05012.1 or UKI07348.1 or UKI11611.1 or UKI05110.1

143. aminopeptidase (rxn12646_c0), EC 3.4.13.18
   Gly-Gln + H2O <=> Glycine + L-Glutamine  (cytosol)
   Genes: UKI05110.1 or UKI06162.1 or UKI05012.1 or UKI07348.1 or UKI11611.1 or UKI05110.1

144. Gly-Cys aminopeptidase (rxn12844_c0), EC 3.4.11.2
   Gly-Cys + H2O <=> Glycine + L-Cysteine  (cytosol)
   Genes: UKI05110.1 or UKI06162.1 or UKI05012.1 or UKI07348.1 or UKI11611.1 or UKI05110.1

145. methionyl aminopeptidase (rxn12634_c0)
   gly-glu-L + H2O <=> L-Glutamate + Glycine  (cytosol)
   Genes: UKI05110.1 or UKI06162.1 or UKI05012.1 or UKI07348.1 or UKI11611.1 or UKI05110.1

146. 10-Formyltetrahydrofolate:L-glutamate ligase (ADP-forming) (rxn01210_c0), EC 6.3.2.12, 6.3.2.17
   10-Formyltetrahydrofolate + ATP + L-Glutamate => 10-Formyl-THF-L-glutamate + ADP + Phosphate + H+  (cytosol)
   Genes: UKI11932.1 and UKI11932.1

147. methionyl aminopeptidase (rxn12640_c0)
   H2O + ala-L-glu-L <=> L-Glutamate + L-Alanine  (cytosol)
   Genes: UKI05110.1 or UKI06162.1 or UKI05012.1 or UKI07348.1 or UKI11611.1 or UKI05110.1

148. gamma-glutamyltranspeptidase family protein (rxn02792_c0), EC 2.3.2.2
   L-Glutamate + H+ + L-3-Cyanoalanine => gamma-Glutamyl-3-aminopropiononitrile + H2O + CO2  (cytosol)
   Genes: UKI06124.1 or UKI10061.1 or UKI10629.1

149. methionyl aminopeptidase (rxn12644_c0)
   H2O + ala-L-Thr-L <=> L-Threonine + L-Alanine  (cytosol)
   Genes: UKI05110.1 or UKI06162.1 or UKI05012.1 or UKI07348.1 or UKI11611.1 or UKI05110.1

150. aminopeptidase (rxn12639_c0), EC 3.4.13.18
   Ala-Gln + H2O <=> L-Alanine + L-Glutamine  (cytosol)
   Genes: UKI05110.1 or UKI06162.1 or UKI05012.1 or UKI07348.1 or UKI11611.1 or UKI05110.1

151. aminopeptidase (rxn12633_c0), EC 3.4.13.18
   H2O + ala-L-asp-L <=> L-Alanine + L-Aspartate  (cytosol)
   Genes: UKI05110.1 or UKI06162.1 or UKI05012.1 or UKI07348.1 or UKI11611.1 or UKI05110.1

152. aminopeptidase (rxn12642_c0), EC 3.4.13.18
   Ala-His + H2O <=> L-Alanine + L-Histidine  (cytosol)
   Genes: UKI05110.1 or UKI06162.1 or UKI05012.1 or UKI07348.1 or UKI11611.1 or UKI05110.1

153. methionyl aminopeptidase (rxn12636_c0)
   met-L-ala-L + H2O + H+ <=> L-Alanine + L-Methionine  (cytosol)
   Genes: UKI05110.1 or UKI06162.1 or UKI05012.1 or UKI07348.1 or UKI11611.1 or UKI05110.1

154. UDP-N-acetylmuramate-alanine ligase (rxn11251_c0)
   ATP + L-Alanine + UDP-MurNAc => H2O + ADP + Phosphate + UDP-N-acetylmuramoyl-L-alanine  (cytosol)

155. aminopeptidase (rxn12635_c0), EC 3.4.13.18
   H2O + Gly-Met <=> Glycine + L-Methionine  (cytosol)
   Genes: UKI05110.1 or UKI06162.1 or UKI05012.1 or UKI07348.1 or UKI11611.1 or UKI05110.1

156. Gly-Leu aminopeptidase (rxn12845_c0), EC 3.4.11.2
   Gly-Leu + H2O <=> Glycine + L-Leucine  (cytosol)
   Genes: UKI05110.1 or UKI06162.1 or UKI05012.1 or UKI07348.1 or UKI11611.1 or UKI05110.1

157. methionyl aminopeptidase (rxn12645_c0)
   H2O + gly-asn-L <=> Glycine + L-Asparagine  (cytosol)
   Genes: UKI05110.1 or UKI06162.1 or UKI05012.1 or UKI07348.1 or UKI11611.1 or UKI05110.1

158. L-phenylalanine,tetrahydrobiopterin:oxygen oxidoreductase(4-hydroxylating) (rxn04989_c0), EC 1.14.16.1
   O2 + L-Phenylalanine + Tetrahydrobiopterin => 4a-Hydroxytetrahydrobiopterin + L-Tyrosine  (cytosol)
   Genes: UKI07011.1

159. 4a-hydroxytetrahydrobiopterin hydro-lyase (rxn03236_c0), EC 4.2.1.96
   4a-Hydroxytetrahydrobiopterin <=> H2O + Dihydrobiopterin  (cytosol)
   Genes: UKI10314.1

160. Sulfate adenyltransferase (rxn09240_c0)
   GTP + Sulfate + H2O + ATP => GDP + APS + Phosphate + PPi + H+  (cytosol)
   Genes: UKI05124.1 and UKI05123.1

161. AMP,sulfite:thioredoxin-disulfide oxidoreductase(adenosine-5'-phosphosulfate-forming) (rxn05256_c0), EC 1.8.4.10
   APS + trdrd => AMP + H+ + Sulfite + trdox  (cytosol)
   Genes: UKI05122.1

162. phosphoadenylyl-sulfate reductase (glutaredoxin) (rxn09069_c0), EC 1.8.4.8
   3-phosphoadenylylsulfate + glutaredoxin (reduced) <=> Adenosine 3-5-bisphosphate + H+ + Sulfite + glutaredoxin (oxidized)  (cytosol)
   Genes: UKI06435.1

163. Adenosine 3',5'-bisphosphate 3'-phosphohydrolase (rxn00137_c0), EC 3.1.3.7
   H2O + Adenosine 3-5-bisphosphate => Phosphate + AMP  (cytosol)

164. ribonucleoside-diphosphate reductase (UDP) (glutaredoxin) (rxn09234_c0)
   glutaredoxin (reduced) + UDP <=> glutaredoxin (oxidized) + H2O + dUDP  (cytosol)
   Genes: UKI06435.1

165. ribonucleoside-diphosphate reductase (GDP) (glutaredoxin) (rxn09232_c0)
   GDP + glutaredoxin (reduced) <=> H2O + dGDP + glutaredoxin (oxidized)  (cytosol)
   Genes: UKI06435.1

166. peptide-methionine:thioredoxin-disulfide S-oxidoreductase (rxn07438_c0), EC 1.8.4.12
   Peptide-L-methionine + H2O + trdox <=> Peptide-L-methionine (R)-S-oxide + trdrd  (cytosol)
   Genes: UKI11782.1 or UKI06590.1 or UKI05007.1

167. O3-acetyl-L-serine:thiosulfate 2-amino-2-carboxyethyltransferase (reducing, L-cysteine-forming) (rxn05733_c0), EC 2.5.1.47, 2.5.1.49
   H2S2O3 + trdrd + O-Acetyl-L-serine => Sulfite + trdox + Acetate + H+ + L-Cysteine  (cytosol)
   Genes: UKI09577.1

168. hydrogen peroxide reductase (thioredoxin) (rxn09296_c0), EC 1.11.1.-
   H2O2 + trdrd => 2 H2O + trdox  (cytosol)
   Genes: UKI05864.1

169. succinate dehyrdogenase (rxn10126_c0)
   FADH2 + Ubiquinone-8 => FAD + H+ + Ubiquinol-8  (cytosol)
   Genes: UKI10260.1 or UKI10259.1

170. 1-tetradecanoyl-sn-glycerol 3-phosphate O-acyltransferase (n-C14:0) (rxn08084_c0), EC 2.3.1.51
   1-tetradecanoyl-sn-glycerol 3-phosphate + H+ + Myristoyl-ACP => 1,2-ditetradecanoyl-sn-glycerol 3-phosphate + ACP  (cytosol)
   Genes: UKI11964.1 or UKI06822.1 or UKI09658.1

171. CDP-diacylglycerol synthetase (n-C14:0) (rxn08307_c0), EC 2.7.7.41
   CTP + 1,2-ditetradecanoyl-sn-glycerol 3-phosphate => PPi + H+ + CDP-1,2-ditetradecanoylglycerol  (cytosol)
   Genes: UKI06895.1 or UKI11474.1 or UKI09657.1

172. Lactose galactohydrolase (rxn00816_c0), EC 3.2.1.108, 3.2.1.23
   LACT + H2O <=> Galactose + D-Glucose  (cytosol)
   Genes: UKI09145.1

173. Maltodextrin glucosidase (maltopentaose) (rxn08934_c0)
   Maltopentaose + H2O <=> Maltotetraose + D-Glucose  (cytosol)
   Genes: UKI09215.1

174. Maltodextrin glucosidase (maltohexaose) (rxn08935_c0)
   H2O + Maltohexaose <=> D-Glucose + Maltopentaose  (cytosol)
   Genes: UKI09215.1

175. Amylomaltase (maltohexaose) (rxn08129_c0), EC 2.4.1.25
   Maltose + Maltohexaose <=> Maltoheptaose + D-Glucose  (cytosol)
   Genes: UKI05537.1

176. Maltodextrin phosphorylase (maltopentaose) (rxn08941_c0)
   Phosphate + Maltopentaose <=> Glucose-1-phosphate + Maltotetraose  (cytosol)
   Genes: UKI09210.1

177. 1,4-alpha-glucan-branching enzyme (rxn05740_c0)
   Phosphate + Glycogen <=> Glucose-1-phosphate + glycogen(n-1)  (cytosol)
   Genes: UKI09210.1

178. Maltodextrin phosphorylase (maltohexaose) (rxn08942_c0)
   Phosphate + Maltohexaose <=> Glucose-1-phosphate + Maltopentaose  (cytosol)
   Genes: UKI09210.1

179. glycogen synthase (ADPGlc) (rxn08615_c0), EC 2.4.1.21
   glycogen(n-1) + ADPglucose <=> Glycogen + ADP  (cytosol)
   Genes: UKI09211.1

180. P1,P5-bis(5'-adenosyl)pentaphosphate nucleotidohydrolase (ATP-forming) (rxn08137_c0), EC 3.6.1.61
   Bis(5'-adenosyl) pentaphosphate + H2O <=> ATP + ADP  (cytosol)
   Genes: UKI07812.1

181. Methyltransferase (rxn11944_c0), EC 2.1.1.-
   S-Adenosyl-L-methionine + Tetrahydropteroyltri-L-glutamate => S-Adenosyl-homocysteine + 5-Methyltetrahydropteroyltri-L-glutamate + H+  (cytosol)
   Genes: UKI05514.1

182. diacylglycerol kinase (n-C14:1) (rxn08296_c0), EC 2.7.1.107
   1,2-Diacyl-sn-glycerol ditetradec-7-enoyl + ATP => 1,2-ditetradec-7-enoyl-sn-glycerol 3-phosphate + ADP  (cytosol)
   Genes: UKI05172.1

183. CDP-diacylglycerol synthetase (n-C14:1) (rxn08308_c0), EC 2.7.7.41
   CTP + 1,2-ditetradec-7-enoyl-sn-glycerol 3-phosphate => CDP-1,2-ditetradec-7-enoylglycerol + PPi + H+  (cytosol)
   Genes: UKI06895.1 or UKI11474.1 or UKI09657.1

184. anteisoheptadecanoyl-Diacylglycerol kinase (rxn10254_c0), EC 2.7.1.107
   1,2-Dianteisoheptadecanoyl-sn-glycerol + ATP <=> 1,2-dianteisoheptadecanoyl-sn-glycerol 3-phosphate + ADP  (cytosol)
   Genes: UKI05172.1

185. anteisoheptadecanoyl-phosphatidate cytidylyltransferase (rxn10221_c0), EC 2.7.7.41
   CTP + 1,2-dianteisoheptadecanoyl-sn-glycerol 3-phosphate => PPi + H+ + CDP-1,2-dianteisoheptadecanoylglycerol  (cytosol)
   Genes: UKI06895.1 or UKI11474.1 or UKI09657.1

186. 6-methyl-trans-oct-2-enoyl-ACP:NAD+ oxidoreductase (A-specific) (rxn05434_c0), EC 1.3.1.0
   6-methyl-trans-oct-2-enoyl-ACP + NADH + H+ => 6-methyl-octanoyl-ACP + NAD  (cytosol)
   Genes: UKI11621.1

187. FMNH2-dependent monooxygenase (sulfoacetate) (rxn08471_c0)
   FMNH2 + Sulfoacetate + O2 => Glyoxalate + FMN + H2O + H+ + Sulfite  (cytosol)
   Genes: UKI05077.1

188. D-O-Phosphoserine phosphohydrolase (rxn02046_c0), EC 3.1.3.3
   D-O-Phosphoserine + H2O => D-Serine + Phosphate  (cytosol)
   Genes: UKI08197.1

189. 12-methyl-trans-tetra-dec-2-enoyl-ACP:NAD+ oxidoreductase (A-specific) (rxn05437_c0), EC 1.3.1.0
   12-methyl-trans-tetra-dec-2-enoyl-ACP + NADH + H+ => 12-methyl-tetra-decanoyl-ACP + NAD  (cytosol)
   Genes: UKI11621.1

190. 13-methyl-3-oxo-tetra-decanoyl-ACP:NADP+ oxidoreductase (rxn05401_c0), EC 1.1.1.0
   13-methyl-3-oxo-tetra-decanoyl-ACP + NADPH + H+ <=> 13-methyl-3-hydroxy-tetra-decanoyl-ACP + NADP  (cytosol)
   Genes: UKI07783.1

191. arsenate reductase (rxn08171_c0)
   Arsenate + 2 GSH + H+ <=> Oxidized glutathione + Arsenite + H2O  (cytosol)
   Genes: UKI10373.1 or UKI04847.1

192. ATP:L-selenomethione S-adenosyltransferase (rxn03264_c0), EC 2.5.1.6
   Selenomethionine + H2O + ATP => Se-Adenosylselenomethionine + Phosphate + PPi + H+  (cytosol)
   Genes: UKI09907.1

193. 8-methyl-3-oxo-nonanoyl-ACP:NADP+ oxidoreductase (rxn05418_c0), EC 1.1.1.0
   8-methyl-3-oxo-nonanoyl-ACP + NADPH + H+ <=> 8-methyl-3-hydroxy-nonanoyl-ACP + NADP  (cytosol)
   Genes: UKI07783.1

194. NAD kinase (dTTP) (rxn10060_c0), EC 2.7.1.23
   TTP + NAD => dTDP + NADP + H+  (cytosol)
   Genes: UKI06636.1

195. palmitoyl-lipoteichoic acid synthesis (n=24), linked, N-acetylglucosamine substituted (rxn10307_c0), EC 2.7.8.-
   Palmitoyllipoteichoic acid (n=24), linked, unsubstituted + 24 UDP-N-acetylglucosamine <=> Palmitoyllipoteichoic acid (n=24), linked, N-acetyl-D-glucosamine + 24 UDP  (cytosol)
   Genes: UKI09506.1

196. methionyl aminopeptidase (rxn12638_c0)
   gly-pro-L + H2O => L-Proline + Glycine  (cytosol)
   Genes: UKI05110.1 or UKI06162.1 or UKI05012.1 or UKI07348.1 or UKI11611.1 or UKI05110.1

197. proline oxidase (rxn13741_c0), EC 1.5.1.2
   L-Proline + Ubiquinone-8 => H+ + 1-Pyrroline-5-carboxylate + Ubiquinol-8  (cytosol)
   Genes: UKI09789.1

198. FACOAL150(anteiso) (rxn05248_c0), EC 6.2.1.3
   fa4 + ATP + CoA => fa4coa + PPi + AMP  (cytosol)
   Genes: UKI11410.1 or UKI10601.1 or UKI07012.1 or UKI10681.1 or UKI11979.1 or UKI10341.1 or UKI08699.1 or UKI06883.1 or UKI09552.1 or UKI10124.1 or UKI08031.1 or UKI09193.1 or UKI07038.1 or UKI09185.1 or UKI07203.1 or UKI08485.1 or UKI11007.1 or UKI10600.1 or UKI05710.1 or UKI10328.1 or UKI06213.1 or UKI06358.1 or UKI07316.1

199. N-Acetyl-D-glucosamine(anhydrous)N-Acetylmuramyl-tetrapeptide beta -1,4-N-acetylglucosaminidase (rxn08078_c0)
   N-Acetyl-D-glucosamine(anhydrous)N-Acetylmuramyl-tetrapeptide + H2O <=> N-Acetyl-D-glucosamine + 1,6-anhydrous-N-Acetylmuramyl-tetrapeptide  (cytosol)
   Genes: UKI10238.1

200. anhydrous-N-Acetylmuramyl-tetrapeptide amidase (rxn08124_c0)
   H2O + 1,6-anhydrous-N-Acetylmuramyl-tetrapeptide <=> L-alanine-D-glutamate-meso-2,6-diaminoheptanedioate-D-alanine + 1,6-anhydrous-N-Acetylmuramate  (cytosol)
   Genes: UKI09682.1 or UKI10948.1

201. UDP-N-acetylmuramate:L-alanyl-gamma-D-glutamyl-meso-diaminopimelate-D-alanine ligase (rxn09360_c0)
   UDP-MurNAc + L-alanine-D-glutamate-meso-2,6-diaminoheptanedioate-D-alanine + ATP => UDP-N-acetylmuramoyl-L-alanyl-D-gamma-glutamyl-meso-2,6-diaminopimelate-D-alanine + ADP + Phosphate + H+  (cytosol)
   Genes: UKI09671.1

202. UDP-N-acetylmuramoyl-L-alanyl-D-gamma-glutamyl-meso-2,6-diaminopimelate-D-alanine L,D-carboxypeptidase (rxn09359_c0)
   H2O + UDP-N-acetylmuramoyl-L-alanyl-D-gamma-glutamyl-meso-2,6-diaminopimelate-D-alanine <=> UDP-N-acetylmuramoyl-L-alanyl-D-gamma-glutamyl-meso-2-6-diaminopimelate + D-Alanine  (cytosol)
   Genes: UKI11665.1

203. murein D,D-carboxypeptidase (murein5p4p) (periplasm) (rxn08893_c0), EC 3.4.16.4
   two linked disacharide pentapeptide and tetrapeptide murein units (uncrosslinked, middle of chain) + H2O <=> D-Alanine + two linked disacharide tetrapeptide murein units (uncrosslinked, middle of chain)  (cytosol)
   Genes: UKI08015.1 or UKI11989.1 or UKI07189.1

204. murein D,D-carboxypeptidase (murein5px4p) (periplasm) (rxn08890_c0), EC 3.4.16.4
   H2O + two disacharide linked murein units, pentapeptide crosslinked tetrapeptide (A2pm->D-ala) (middle of chain) <=> D-Alanine + two disacharide linked murein units, tetrapeptide corsslinked tetrapeptide (A2pm->D-ala) (middle of chain)  (cytosol)
   Genes: UKI08015.1 or UKI11989.1 or UKI07189.1

205. murein D,D-endopeptidase (murein4px4p) (periplasm) (rxn08895_c0)
   two disacharide linked murein units, tetrapeptide corsslinked tetrapeptide (A2pm->D-ala) (middle of chain) + H2O <=> two linked disacharide tetrapeptide murein units (uncrosslinked, middle of chain)  (cytosol)
   Genes: UKI05159.1 or UKI08015.1 or UKI11989.1 or UKI07189.1

206. N-Acetyl-D-glucosamine(anhydrous)N-Acetylmuramyl-tetrapeptide amidase (rxn08076_c0)
   H2O + N-Acetyl-D-glucosamine(anhydrous)N-Acetylmuramyl-tetrapeptide <=> L-alanine-D-glutamate-meso-2,6-diaminoheptanedioate-D-alanine + N-Acetyl-D-glucosamine(anhydrous)N-Acetylmuramic acid  (cytosol)
   Genes: UKI09682.1 or UKI10948.1

207. N-Acetyl-D-glucosamine(anhydrous)N-Acetylmuramyl-tripeptide amidase (rxn08073_c0)
   N-Acetyl-D-glucosamine(anhydrous)N-Acetylmuramyl-tripeptide + H2O <=> L-alanine-D-glutamate-meso-2,6-diaminoheptanedioate + N-Acetyl-D-glucosamine(anhydrous)N-Acetylmuramic acid  (cytosol)
   Genes: UKI09682.1 or UKI10948.1

208. anhydrous-N-Acetylmuramyl-tripeptide amidase (rxn08123_c0)
   1,6-anhydrous-N-Acetylmuramyl-tripeptide + H2O <=> L-alanine-D-glutamate-meso-2,6-diaminoheptanedioate + 1,6-anhydrous-N-Acetylmuramate  (cytosol)
   Genes: UKI09682.1 or UKI10948.1

209. 1,6-anhydrous-N-Acetylmuramate kinase (rxn08136_c0)
   1,6-anhydrous-N-Acetylmuramate + H2O + ATP => MurNAc 6-phosphate + ADP  (cytosol)
   Genes: UKI06912.1

210. lactate oxidation (rxn08792_c0), EC 1.1.2.3
   L-Lactate + Ubiquinone-8 => Pyruvate + Ubiquinol-8  (cytosol)
   Genes: UKI10143.1 or UKI07522.1

211. isopentadecanoyl-Diacylglycerol kinase (rxn10256_c0), EC 2.7.1.107
   1,2-Diisopentadecanoyl-sn-glycerol + ATP <=> 1,2-diisopentadecanoyl-sn-glycerol 3-phosphate + ADP  (cytosol)
   Genes: UKI05172.1

212. isopentadecanoyl-phosphatidate cytidylyltransferase (rxn10223_c0), EC 2.7.7.41
   CTP + 1,2-diisopentadecanoyl-sn-glycerol 3-phosphate => PPi + H+ + CDP-1,2-diisopentadecanoylglycerol  (cytosol)
   Genes: UKI06895.1 or UKI11474.1 or UKI09657.1

213. anteisopentadecanoyl-lipoteichoic acid synthesis (n=24), linked, N-acetylglucosamine substituted (rxn10314_c0), EC 2.7.8.-
   Anteisopentadecanoyllipoteichoic acid (n=24), linked, unsubstituted + 24 UDP-N-acetylglucosamine <=> Anteisopentadecanoyllipoteichoic acid (n=24), linked, N-acetyl-D-glucosamine + 24 UDP  (cytosol)
   Genes: UKI09506.1

214. 8-methyl-trans-dec-2-enoyl-ACP:NAD+ oxidoreductase (A-specific) (rxn05435_c0), EC 1.3.1.0
   8-methyl-trans-dec-2-enoyl-ACP + NADH + H+ => 8-methyl-decanoyl-ACP + NAD  (cytosol)
   Genes: UKI11621.1

215. diacylglycerol kinase (n-C18:1) (rxn08300_c0), EC 2.7.1.107
   1,2-Diacyl-sn-glycerol dioctadec-11-enoyl + ATP <=> 1,2-dioctadec-11-enoyl-sn-glycerol 3-phosphate + ADP  (cytosol)
   Genes: UKI05172.1

216. CDP-diacylglycerol synthetase (n-C18:1) (rxn08312_c0), EC 2.7.7.41
   CTP + 1,2-dioctadec-11-enoyl-sn-glycerol 3-phosphate => PPi + H+ + CDP-1,2-dioctadec-11-enoylglycerol  (cytosol)
   Genes: UKI06895.1 or UKI11474.1 or UKI09657.1

217. diacylglycerol kinase (n-C16:0) (rxn08297_c0), EC 2.7.1.107
   1,2-Diacyl-sn-glycerol dihexadecanoyl + ATP => 1,2-dihexadecanoyl-sn-glycerol 3-phosphate + ADP  (cytosol)
   Genes: UKI05172.1

218. CDP-diacylglycerol synthetase (n-C16:0) (rxn08309_c0), EC 2.7.7.41
   CTP + 1,2-dihexadecanoyl-sn-glycerol 3-phosphate => PPi + H+ + CDP-1,2-dihexadecanoylglycerol  (cytosol)
   Genes: UKI06895.1 or UKI11474.1 or UKI09657.1

219. 14-methyl-trans-pentadec-2-enoyl-ACP:NAD+ oxidoreductase (A-specific) (rxn05450_c0), EC 1.3.1.0
   14-methyl-trans-pentadec-2-enoyl-ACP + NADH + H+ => 14-methyl-pentadecanoyl-ACP + NAD  (cytosol)
   Genes: UKI11621.1

220. 4-methyl-3-oxo-pentanoyl-ACP:NADP+ oxidoreductase (rxn05410_c0), EC 1.1.1.0
   4-methyl-3-oxo-pentanoyl-ACP + NADPH + H+ <=> 4-methyl-3-hydroxy-pentanoyl-ACP + NADP  (cytosol)
   Genes: UKI07783.1

221. 13-methyl-trans-tetra-dec-2-enoyl-ACP:NAD+ oxidoreductase (A-specific) (rxn05443_c0), EC 1.3.1.0
   13-methyl-trans-tetra-dec-2-enoyl-ACP + NADH + H+ => 13-methyl-tetra-decanoyl-ACP + NAD  (cytosol)
   Genes: UKI11621.1

222. 10-methyl-3-oxo-undecanoyl-ACP:NADP+ oxidoreductase (rxn05422_c0), EC 1.1.1.0
   10-methyl-3-oxo-undecanoyl-ACP + NADPH + H+ <=> 10-methyl-3-hydroxy-undecanoyl-ACP + NADP  (cytosol)
   Genes: UKI07783.1

223. 5-methyl-3-oxo-hexanoyl-ACP:NADP+ oxidoreductase (rxn05385_c0), EC 1.1.1.0
   5-methyl-3-oxo-hexanoyl-ACP + NADPH + H+ <=> NADP + 5-methyl-3-hydroxy-hexanoyl-ACP  (cytosol)
   Genes: UKI07783.1

224. 5-methyl-3-hydroxy-hexanoyl-ACP hydro-lyase (rxn05386_c0), EC 4.2.1.0
   5-methyl-3-hydroxy-hexanoyl-ACP <=> 5-methyl-trans-hex-2-enoyl-ACP + H2O  (cytosol)
   Genes: UKI11480.1

225. 5-methyl-trans-hex-2-enoyl-ACP:NAD+ oxidoreductase (A-specific) (rxn05439_c0), EC 1.3.1.0
   NADH + H+ + 5-methyl-trans-hex-2-enoyl-ACP => 5-methyl-hexanoyl-ACP + NAD  (cytosol)
   Genes: UKI11621.1

226. Undecaprenyl-diphospho-N-acetylmuramoyl-(N-acetylglucosamine)- (rxn03406_c0), EC 6.3.1.2
   Undecaprenyl-diphospho-N-acetylmuramoyl-(N-acetylglucosamine)-L-alanyl-D-glutamyl-L-lysyl-D-alanyl-D-alanine + ATP + NH3 => Undecaprenyl-diphospho-N-acetylmuramoyl-(N-acetylglucosamine)-L-alanyl-D-glutaminyl-L-lysyl-D-alanyl-D-alanine + ADP + Phosphate + H+  (cytosol)
   Genes: UKI06117.1

227. 10-methyl-trans-undec-2-enoyl-ACP:NAD+ oxidoreductase (A-specific) (rxn05448_c0), EC 1.3.1.0
   10-methyl-trans-undec-2-enoyl-ACP + NADH + H+ => 10-methyl-undecanoyl-ACP + NAD  (cytosol)
   Genes: UKI11621.1

228. 6-methyl-trans-hept-2-enoyl-ACP:NAD+ oxidoreductase (A-specific) (rxn05446_c0), EC 1.3.1.0
   6-methyl-trans-hept-2-enoyl-ACP + NADH + H+ => 6-methyl-heptanoyl-ACP + NAD  (cytosol)
   Genes: UKI11621.1

229. guanylate kinase (GMP:dATP) (rxn09562_c0)
   dATP + H+ + GMP <=> dADP + GDP  (cytosol)
   Genes: UKI06617.1

230. RNA transcription (rxn13784_c0)
   => RNA transcription  (cytosol)
   Genes: (UKI09383.1 or UKI09384.1) and UKI11739.1 and UKI10233.1 and UKI05936.1 and UKI07367.1 and (UKI09383.1 or UKI09384.1) and UKI11628.1 and UKI05082.1

231. 3-hydroxyacyl-[acyl-carrier-protein] dehydratase (n-C12:1) (rxn07976_c0), EC 4.2.1.61
   (R)-3-hydroxy-cis-dodec-5-enoyl-[acyl-carrier protein] <=> trans-3-cis-5-dodecenoyl-[acyl-carrier protein] + H2O  (cytosol)
   Genes: UKI11480.1

232. threo-3-hydroxy-L-aspartate ammonia-lyase (rxn04011_c0), EC 4.3.1.16
   L-threo-3-Hydroxyaspartate <=> NH3 + Oxaloacetate  (cytosol)
   Genes: UKI10942.1 or UKI11999.1

233. Ferrocytochrome-c:oxygen oxidoreductase (rxn00058_c0), EC 1.7.2.1, 1.9.3.1
   O2 + 4 H+ + 4 Cytochrome c2+ => 2 H2O + 4 Cytochrome c3+  (cytosol)
   Genes: UKI06688.1 or UKI06691.1 or UKI10623.1 or UKI06692.1

234. 7-methyl-3-oxo-octanoyl-ACP:NADP+ oxidoreductase (rxn05389_c0), EC 1.1.1.0
   7-methyl-3-oxo-octanoyl-ACP + NADPH + H+ <=> NADP + 7-methyl-3-hydroxy-octanoyl-ACP  (cytosol)
   Genes: UKI07783.1

235. 7-methyl-3-hydroxy-octanoyl-ACP hydro-lyase (rxn05390_c0), EC 4.2.1.0
   7-methyl-3-hydroxy-octanoyl-ACP <=> H2O + 7-methyl-trans-oct-2-enoyl-ACP  (cytosol)
   Genes: UKI11480.1

236. 7-methyl-trans-oct-2-enoyl-ACP:NAD+ oxidoreductase (A-specific) (rxn05440_c0), EC 1.3.1.0
   NADH + 7-methyl-trans-oct-2-enoyl-ACP + H+ => NAD + 7-methyl-octanoyl-ACP  (cytosol)
   Genes: UKI11621.1

237. aminopeptidase (rxn12643_c0), EC 3.4.13.18
   Ala-Leu + H2O => L-Alanine + L-Leucine  (cytosol)
   Genes: UKI05110.1 or UKI06162.1 or UKI05012.1 or UKI07348.1 or UKI11611.1 or UKI05110.1

238. FACOAL170(anteiso) (rxn05251_c0), EC 6.2.1.3
   fa12 + ATP + CoA => fa12coa + PPi + AMP  (cytosol)
   Genes: UKI11410.1 or UKI10601.1 or UKI07012.1 or UKI10681.1 or UKI11979.1 or UKI10341.1 or UKI08699.1 or UKI06883.1 or UKI09552.1 or UKI10124.1 or UKI08031.1 or UKI09193.1 or UKI07038.1 or UKI09185.1 or UKI07203.1 or UKI08485.1 or UKI11007.1 or UKI10600.1 or UKI05710.1 or UKI10328.1 or UKI06213.1 or UKI06358.1 or UKI07316.1

239. Protein biosynthesis (rxn13782_c0)
   => Protein biosynthesis  (cytosol)
   Genes: (UKI05322.1 and UKI10241.1 and UKI06420.1 and UKI06992.1 and UKI05873.1 and UKI11327.1 and UKI09381.1 and UKI07179.1 and UKI06489.1 and UKI07374.1 and UKI11986.1 and UKI11469.1 and UKI10865.1 and UKI07378.1 and UKI10979.1 and UKI10976.1 and UKI07370.1 and UKI06915.1 and UKI06455.1 and UKI07175.1 and UKI10219.1 and UKI10978.1 and UKI07178.1 and UKI07184.1 and UKI09038.1 and UKI06916.1 and UKI11981.1 and UKI10108.1 and UKI06910.1 and UKI09252.1 and UKI07381.1 and UKI09037.1 and UKI08393.1 and UKI05872.1 and UKI06262.1 and UKI07180.1 and UKI09039.1 and UKI07379.1 and (UKI11333.1 or UKI10077.1) and UKI07373.1 and UKI10308.1 and UKI07181.1 and UKI09218.1 and UKI10090.1 and UKI11224.1 and UKI07176.1 and UKI07438.1 and UKI10288.1 and UKI07174.1 and UKI10305.1 and UKI09380.1 and UKI07376.1 and UKI06993.1 and UKI07377.1 and UKI05875.1 and (UKI10735.1 or UKI07371.1) and UKI07187.1 and UKI10981.1 and UKI10895.1 and (UKI07356.1 or UKI07375.1) and UKI07366.1 and UKI07368.1 and UKI06132.1 and UKI05220.1 and UKI10091.1 and UKI07188.1 and UKI10980.1 and UKI07369.1 and UKI07177.1 and UKI06338.1 and UKI11980.1 and UKI06490.1 and UKI07380.1) or UKI11330.1 or UKI06645.1 or UKI09379.1 or UKI09382.1